# Cardiolipin Biosynthesis CL(a-13:0/i-19:0/i-24:0/18:2(9Z,11Z)) (SMP0047818, PW048724)

Organism: Homo sapiens
Category: Disease

## Summary
Cardiolipin (CL) is an important component of the inner mitochondrial membrane where it constitutes about 20% of the total lipid composition. It is essential for the optimal function of numerous enzymes that are involved in mitochondrial energy metabolism. (Wikipedia) Cardiolipin biosynthesis occurs mainly in the mitochondria, but there also exists an alternative synthesis route for CDP-diacylglycerol that takes place in the endoplasmic reticulum. This second route may supplement this pathway. All membrane-localized enzymes are coloured dark green in the image. First, dihydroxyacetone phosphate (or glycerone phosphate) from glycolysis is used by the cytosolic enzyme glycerol-3-phosphate dehydrogenase [NAD(+)] to synthesize sn-glycerol 3-phosphate. Second, the mitochondrial outer membrane enzyme glycerol-3-phosphate acyltransferase esterifies an acyl-group to the sn-1 position of sn-glycerol 3-phosphate to form 1-acyl-sn-glycerol 3-phosphate (lysophosphatidic acid or LPA). Third, the enzyme 1-acyl-sn-glycerol-3-phosphate acyltransferase converts LPA into phosphatidic acid (PA or 1,2-diacyl-sn-glycerol 3-phosphate) by esterifying an acyl-group to the sn-2 position of the glycerol backbone. PA is then transferred to the inner mitochondrial membrane to continue cardiolipin synthesis. Fourth, magnesium-dependent phosphatidate cytidylyltransferase catalyzes the conversion of PA into CDP-diacylglycerol. Fifth, CDP-diacylglycerol--glycerol-3-phosphate 3-phosphatidyltransferase synthesizes phosphatidylglycerophosphate (PGP). Sixth, phosphatidylglycerophosphatase and protein-tyrosine phosphatase dephosphorylates PGP to form phosphatidylglycerol (PG). Last, cardiolipin synthase catalyzes the synthesis of cardiolipin by transferring a phosphatidyl group from a second CDP-diacylglycerol to PG. It requires a divalent metal cation cofactor. Newly synthesized cardiolipins undergo remodeling, a process carried out by the enzyme tafazzin. A mutated tafazzin gene disrupts this post-synthetic remodeling and causes Barth syndrome (BTHS), an X-linked human disease (PMID: 16973164). BTHS patients seem to lack acyl specificity and consequently, many potential cardiolipin species can exist (PMID: 16226238).

## Proteins
Phosphatidate cytidylyltransferase 2 (CDS2, O95674); Cardiolipin synthase (CRLS1, Q9UJA2); CDP-diacylglycerol--glycerol-3-phosphate 3-phosphatidyltransferase, mitochondrial (PGS1, Q32NB8); Glycerol-3-phosphate acyltransferase 1, mitochondrial (GPAM, Q9HCL2); Glycerol-3-phosphate dehydrogenase [NAD(+)], cytoplasmic (GPD1, P21695); Phosphatidylglycerophosphatase and protein-tyrosine phosphatase 1 (PTPMT1, Q8WUK0); 1-acyl-sn-glycerol-3-phosphate acyltransferase epsilon (AGPAT5, Q9NUQ2)

## Metabolites
Anteisotridecanoyl-CoA; CDP-DG(a-13:0/i-19:0); CDP-DG(i-24:0/18:2(9Z,11Z)); CL(a-13:0/i-19:0/i-24:0/18:2(9Z,11Z)); Coenzyme A; Cytidine monophosphate; Cytidine triphosphate; Dihydroxyacetone phosphate; Glycerol 3-phosphate; Hydrogen Ion; Isononadecanoyl-CoA; LPA(a-13:0/0:0); NAD; NADH; PA(a-13:0/i-19:0); PG(a-13:0/i-19:0); PGP(a-13:0/i-19:0); Phosphate; Pyrophosphate; Water

## Reactions
1. NADH + Dihydroxyacetone phosphate + Hydrogen Ion => NAD + Glycerol 3-phosphate; catalyst: Glycerol-3-phosphate dehydrogenase [NAD(+)], cytoplasmic (GPD1)
2. Anteisotridecanoyl-CoA + Glycerol 3-phosphate => Coenzyme A + LPA(a-13:0/0:0); catalyst: Glycerol-3-phosphate acyltransferase 1, mitochondrial (GPAM)
3. LPA(a-13:0/0:0) + Isononadecanoyl-CoA => Coenzyme A + PA(a-13:0/i-19:0); catalyst: 1-acyl-sn-glycerol-3-phosphate acyltransferase epsilon (AGPAT5)
4. Cytidine triphosphate + PA(a-13:0/i-19:0) => CDP-DG(a-13:0/i-19:0) + Pyrophosphate; catalyst: Phosphatidate cytidylyltransferase 2 (CDS2); EC 2.7.7.41
5. CDP-DG(a-13:0/i-19:0) + Glycerol 3-phosphate => Cytidine monophosphate + PGP(a-13:0/i-19:0); catalyst: CDP-diacylglycerol--glycerol-3-phosphate 3-phosphatidyltransferase, mitochondrial (PGS1); EC 2.7.8.5
6. Water + PGP(a-13:0/i-19:0) => PG(a-13:0/i-19:0) + Phosphate; catalyst: Phosphatidylglycerophosphatase and protein-tyrosine phosphatase 1 (PTPMT1)
7. PG(a-13:0/i-19:0) + CDP-DG(i-24:0/18:2(9Z,11Z)) => Cytidine monophosphate + CL(a-13:0/i-19:0/i-24:0/18:2(9Z,11Z)); catalyst: Cardiolipin synthase (CRLS1)

## Linked pathways
Glycolysis via Dihydroxyacetone phosphate

## References
PMID 16678169, PMID 21173190, PMID 22409430, PMID 18238778, PMID 16460752, PMID 24549054, PMID 7772607, PMID 14702039, PMID 17974005